# Biosynthesis of secondary metabolites - Microbacterium lemovicicum (part 1 of 2)
KEGG pathway mlv01110
Organism: Microbacterium lemovicicum (Prokaryotes > Bacteria > Actinomycetota > Microbacterium)
Projected from a reference pathway through KEGG orthologs, so not all of it need apply to this organism.
Class: Pathway map

## Valine/isoleucine biosynthesis, pyruvate => valine / 2-oxobutanoate => isoleucine (module M00019, complete in this genome)
(1) Pyruvate <=> (S)-2-Acetolactate. (S)-2-Acetolactate + CO2 <=> 2 Pyruvate (R00226, EC 2.2.1.6). Catalysed by acetolactate synthase I/II/III large subunit: mdlC (CVS47_00283), xsc (CVS47_00669), ilvB1 (CVS47_01722); acetolactate synthase I/III small subunit: ilvH (CVS47_01721).
(2) (S)-2-Acetolactate <=> 3-Hydroxy-3-methyl-2-oxobutanoic acid (R05071, EC 1.1.1.86). Catalysed by ketol-acid reductoisomerase: ilvC (CVS47_01720).
(3) 3-Hydroxy-3-methyl-2-oxobutanoic acid <=> (R)-2,3-Dihydroxy-3-methylbutanoate. (R)-2,3-Dihydroxy-3-methylbutanoate + NADP+ <=> 3-Hydroxy-3-methyl-2-oxobutanoic acid + NADPH + H+ (R04440, EC 1.1.1.86). Catalysed by ketol-acid reductoisomerase: ilvC.
* Alternative to steps 2-3: (S)-2-Acetolactate => (R)-2,3-Dihydroxy-3-methylbutanoate. (R)-2,3-Dihydroxy-3-methylbutanoate + NADP+ <=> (S)-2-Acetolactate + NADPH + H+ (R04439, EC 1.1.1.86). Catalysed by ketol-acid reductoisomerase: ilvC.
(4) (R)-2,3-Dihydroxy-3-methylbutanoate <=> 3-Methyl-2-oxobutanoic acid. (R)-2,3-Dihydroxy-3-methylbutanoate <=> 3-Methyl-2-oxobutanoic acid + H2O (R04441, EC 4.2.1.9). Catalysed by dihydroxy-acid dehydratase: ilvD_1 (CVS47_01723), ilvD_2 (CVS47_02974).
(5) 3-Methyl-2-oxobutanoic acid <=> L-Valine. L-Valine + 2-Oxoglutarate <=> 3-Methyl-2-oxobutanoic acid + L-Glutamate (R01214, EC 2.6.1.42). Catalysed by branched-chain amino acid aminotransferase: ilvE (CVS47_01713).
(6) New starting compound: 2-Oxobutanoate <=> (S)-2-Aceto-2-hydroxybutanoate. Pyruvate + 2-Oxobutanoate <=> (S)-2-Aceto-2-hydroxybutanoate + CO2 (R08648, EC 2.2.1.6). Catalysed by acetolactate synthase I/II/III large subunit: mdlC, xsc, ilvB1; acetolactate synthase I/III small subunit: ilvH.
(7) (S)-2-Aceto-2-hydroxybutanoate <=> (R)-3-Hydroxy-3-methyl-2-oxopentanoate (R05069, EC 1.1.1.86). Catalysed by ketol-acid reductoisomerase: ilvC.
(8) (R)-3-Hydroxy-3-methyl-2-oxopentanoate <=> (R)-2,3-Dihydroxy-3-methylpentanoate. (R)-2,3-Dihydroxy-3-methylpentanoate + NADP+ <=> (R)-3-Hydroxy-3-methyl-2-oxopentanoate + NADPH + H+ (R05068, EC 1.1.1.86). Catalysed by ketol-acid reductoisomerase: ilvC.
(9) (R)-2,3-Dihydroxy-3-methylpentanoate <=> (S)-3-Methyl-2-oxopentanoic acid. (R)-2,3-Dihydroxy-3-methylpentanoate <=> (S)-3-Methyl-2-oxopentanoic acid + H2O (R05070, EC 4.2.1.9). Catalysed by dihydroxy-acid dehydratase: ilvD_1, ilvD_2.
(10) (S)-3-Methyl-2-oxopentanoic acid <=> L-Isoleucine. L-Isoleucine + 2-Oxoglutarate <=> (S)-3-Methyl-2-oxopentanoic acid + L-Glutamate (R02199, EC 2.6.1.42). Catalysed by branched-chain amino acid aminotransferase: ilvE.

## Histidine biosynthesis, PRPP => histidine (module M00026, complete in this genome)
(1) 5-Phospho-alpha-D-ribose 1-diphosphate <=> 1-(5-Phospho-D-ribosyl)-ATP. 1-(5-Phospho-D-ribosyl)-ATP + Diphosphate <=> ATP + 5-Phospho-alpha-D-ribose 1-diphosphate (R01071, EC 2.4.2.17). Catalysed by ATP phosphoribosyltransferase: hisG (CVS47_01353).
(2) 1-(5-Phospho-D-ribosyl)-ATP <=> Phosphoribosyl-AMP. 1-(5-Phospho-D-ribosyl)-ATP + H2O <=> Phosphoribosyl-AMP + Diphosphate (R04035, EC 3.6.1.31). Catalysed by phosphoribosyl-ATP pyrophosphohydrolase: hisE (CVS47_01354).
(3) Phosphoribosyl-AMP <=> 5-(5-Phospho-D-ribosylaminoformimino)-1-(5-phosphoribosyl)-imidazole-4-carboxamide. Phosphoribosyl-AMP + H2O <=> 5-(5-Phospho-D-ribosylaminoformimino)-1-(5-phosphoribosyl)-imidazole-4-carboxamide (R04037, EC 3.5.4.19). Catalysed by phosphoribosyl-AMP cyclohydrolase: hisI (CVS47_01351).
(4) 5-(5-Phospho-D-ribosylaminoformimino)-1-(5-phosphoribosyl)-imidazole-4-carboxamide <=> N-(5'-Phospho-D-1'-ribulosylformimino)-5-amino-1-(5''-phospho-D-ribosyl)-4-imidazolecarboxamide (R04640, EC 5.3.1.16). Catalysed by phosphoribosyl isomerase A: hisA (CVS47_01084).
(5) N-(5'-Phospho-D-1'-ribulosylformimino)-5-amino-1-(5''-phospho-D-ribosyl)-4-imidazolecarboxamide <=> D-erythro-1-(Imidazol-4-yl)glycerol 3-phosphate. N-(5'-Phospho-D-1'-ribulosylformimino)-5-amino-1-(5''-phospho-D-ribosyl)-4-imidazolecarboxamide + L-Glutamine <=> D-erythro-1-(Imidazol-4-yl)glycerol 3-phosphate + 1-(5'-Phosphoribosyl)-5-amino-4-imidazolecarboxamide + L-Glutamate (R04558, EC 4.3.2.10). Catalysed by imidazole glycerol-phosphate synthase subunit HisF: hisF (CVS47_01352); imidazole glycerol-phosphate synthase subunit HisH: hisH (CVS47_01083).
(6) D-erythro-1-(Imidazol-4-yl)glycerol 3-phosphate <=> 3-(Imidazol-4-yl)-2-oxopropyl phosphate. D-erythro-1-(Imidazol-4-yl)glycerol 3-phosphate <=> 3-(Imidazol-4-yl)-2-oxopropyl phosphate + H2O (R03457, EC 4.2.1.19). Catalysed by imidazoleglycerol-phosphate dehydratase: hisB (CVS47_01082).
(7) 3-(Imidazol-4-yl)-2-oxopropyl phosphate <=> L-Histidinol phosphate. L-Histidinol phosphate + 2-Oxoglutarate <=> 3-(Imidazol-4-yl)-2-oxopropyl phosphate + L-Glutamate (R03243, EC 2.6.1.9). Catalysed by histidinol-phosphate aminotransferase: hisC (CVS47_01081), pat (CVS47_03252).
(8) L-Histidinol phosphate <=> L-Histidinol. L-Histidinol phosphate + H2O <=> L-Histidinol + Orthophosphate (R03013, EC 3.1.3.15). Catalysed by histidinol-phosphatase: hisN (CVS47_01736).
(9) L-Histidinol <=> L-Histidinal. L-Histidinol + NAD+ <=> L-Histidinal + NADH + H+ (R03012, EC 1.1.1.23). Catalysed by histidinol dehydrogenase: hisD (CVS47_01188).
(10) L-Histidinal <=> L-Histidine. L-Histidinal + H2O + NAD+ <=> L-Histidine + NADH + H+ (R01163, EC 1.1.1.23). Catalysed by histidinol dehydrogenase: hisD.

## Riboflavin biosynthesis, plants and bacteria, GTP => riboflavin/FMN/FAD (module M00125, complete in this genome)
(1) GTP <=> 2,5-Diamino-6-(5-phospho-D-ribosylamino)pyrimidin-4(3H)-one. GTP + 4 H2O <=> Formate + 2,5-Diamino-6-(5-phospho-D-ribosylamino)pyrimidin-4(3H)-one + 2 Orthophosphate (R00425, EC 3.5.4.25). Catalysed by GTP cyclohydrolase II: ribA (CVS47_03310); 3,4-dihydroxy 2-butanone 4-phosphate synthase / GTP cyclohydrolase II: ribBA (CVS47_00685).
(2) 2,5-Diamino-6-(5-phospho-D-ribosylamino)pyrimidin-4(3H)-one <=> 5-Amino-6-(5'-phosphoribosylamino)uracil. 2,5-Diamino-6-(5-phospho-D-ribosylamino)pyrimidin-4(3H)-one + H2O <=> 5-Amino-6-(5'-phosphoribosylamino)uracil + Ammonia (R03459, EC 3.5.4.26). Catalysed by diaminohydroxyphosphoribosylaminopyrimidine deaminase / 5-amino-6-(5-phosphoribosylamino)uracil reductase: ribD (CVS47_00687).
(3) 5-Amino-6-(5'-phosphoribosylamino)uracil <=> 5-Amino-6-(5'-phospho-D-ribitylamino)uracil. 5-Amino-6-(5'-phospho-D-ribitylamino)uracil + NADP+ <=> 5-Amino-6-(5'-phosphoribosylamino)uracil + NADPH + H+ (R03458, EC 1.1.1.193). Catalysed by diaminohydroxyphosphoribosylaminopyrimidine deaminase / 5-amino-6-(5-phosphoribosylamino)uracil reductase: ribD.
(4) 5-Amino-6-(5'-phospho-D-ribitylamino)uracil <=> 5-Amino-6-(1-D-ribitylamino)uracil. 5-Amino-6-(5'-phospho-D-ribitylamino)uracil + H2O <=> 5-Amino-6-(1-D-ribitylamino)uracil + Orthophosphate (R07280, EC 3.1.3.104). Catalysed by 5-amino-6-(5-phospho-D-ribitylamino)uracil phosphatase: yidA (CVS47_02848).
(5) New starting compound: D-Ribulose 5-phosphate <=> L-3,4-Dihydroxybutan-2-one 4-phosphate. D-Ribulose 5-phosphate <=> L-3,4-Dihydroxybutan-2-one 4-phosphate + Formate (R07281, EC 4.1.99.12). Catalysed by 3,4-dihydroxy 2-butanone 4-phosphate synthase / GTP cyclohydrolase II: ribBA.
(6) 5-Amino-6-(1-D-ribitylamino)uracil + L-3,4-Dihydroxybutan-2-one 4-phosphate <=> 6,7-Dimethyl-8-(D-ribityl)lumazine. 5-Amino-6-(1-D-ribitylamino)uracil + L-3,4-Dihydroxybutan-2-one 4-phosphate <=> 6,7-Dimethyl-8-(D-ribityl)lumazine + 2 H2O + Orthophosphate (R04457, EC 2.5.1.78). Catalysed by 6,7-dimethyl-8-ribityllumazine synthase: ribH (CVS47_00684).
(7) 6,7-Dimethyl-8-(D-ribityl)lumazine <=> Riboflavin. 2 6,7-Dimethyl-8-(D-ribityl)lumazine <=> Riboflavin + 5-Amino-6-(1-D-ribitylamino)uracil (R00066, EC 2.5.1.9). Catalysed by riboflavin synthase: ribE (CVS47_00686).
(8) Riboflavin <=> FMN. ATP + Riboflavin <=> ADP + FMN (R00549, EC 2.7.1.26). Catalysed by riboflavin kinase / FMN adenylyltransferase: ribF (CVS47_00997).
(9) FMN <=> FAD. ATP + FMN <=> Diphosphate + FAD (R00161, EC 2.7.7.2). Catalysed by riboflavin kinase / FMN adenylyltransferase: ribF.

## C5 isoprenoid biosynthesis, non-mevalonate pathway (module M00096, complete in this genome)
(1) D-Glyceraldehyde 3-phosphate + Pyruvate <=> 1-Deoxy-D-xylulose 5-phosphate. Pyruvate + D-Glyceraldehyde 3-phosphate <=> 1-Deoxy-D-xylulose 5-phosphate + CO2 (R05636, EC 2.2.1.7). Catalysed by 1-deoxy-D-xylulose-5-phosphate synthase: dxs_1 (CVS47_01432).
(2) 1-Deoxy-D-xylulose 5-phosphate <=> 2-C-Methyl-D-erythritol 4-phosphate. 2-C-Methyl-D-erythritol 4-phosphate + NADP+ <=> 1-Deoxy-D-xylulose 5-phosphate + NADPH + H+ (R05688, EC 1.1.1.267). Catalysed by 1-deoxy-D-xylulose-5-phosphate reductoisomerase: dxr (CVS47_00967).
(3) 2-C-Methyl-D-erythritol 4-phosphate <=> 4-(Cytidine 5'-diphospho)-2-C-methyl-D-erythritol. 2-C-Methyl-D-erythritol 4-phosphate + CTP <=> 4-(Cytidine 5'-diphospho)-2-C-methyl-D-erythritol + Diphosphate (R05633, EC 2.7.7.60). Catalysed by 2-C-methyl-D-erythritol 4-phosphate cytidylyltransferase / 2-C-methyl-D-erythritol 2,4-cyclodiphosphate synthase: ispF (CVS47_02240).
(4) 4-(Cytidine 5'-diphospho)-2-C-methyl-D-erythritol <=> 2-Phospho-4-(cytidine 5'-diphospho)-2-C-methyl-D-erythritol. 4-(Cytidine 5'-diphospho)-2-C-methyl-D-erythritol + ATP <=> 2-Phospho-4-(cytidine 5'-diphospho)-2-C-methyl-D-erythritol + ADP (R05634, EC 2.7.1.148). Catalysed by 4-diphosphocytidyl-2-C-methyl-D-erythritol kinase: ispE (CVS47_01993).
(5) 2-Phospho-4-(cytidine 5'-diphospho)-2-C-methyl-D-erythritol <=> 2-C-Methyl-D-erythritol 2,4-cyclodiphosphate. 2-Phospho-4-(cytidine 5'-diphospho)-2-C-methyl-D-erythritol <=> 2-C-Methyl-D-erythritol 2,4-cyclodiphosphate + CMP (R05637, EC 4.6.1.12). Catalysed by 2-C-methyl-D-erythritol 4-phosphate cytidylyltransferase / 2-C-methyl-D-erythritol 2,4-cyclodiphosphate synthase: ispF.
(6) 2-C-Methyl-D-erythritol 2,4-cyclodiphosphate <=> 1-Hydroxy-2-methyl-2-butenyl 4-diphosphate. 2-C-Methyl-D-erythritol 2,4-cyclodiphosphate + 2 Reduced ferredoxin <=> 1-Hydroxy-2-methyl-2-butenyl 4-diphosphate + H2O + 2 Oxidized ferredoxin (R08689, EC 1.17.7.1). Catalysed by (E)-4-hydroxy-3-methylbut-2-enyl-diphosphate synthase: ispG (CVS47_00973). Alternatively: 1-Hydroxy-2-methyl-2-butenyl 4-diphosphate + H2O + Oxidized flavodoxin <=> 2-C-Methyl-D-erythritol 2,4-cyclodiphosphate + Reduced flavodoxin (R10859, EC 1.17.7.3). Catalysed by (E)-4-hydroxy-3-methylbut-2-enyl-diphosphate synthase: ispG.
(7) 1-Hydroxy-2-methyl-2-butenyl 4-diphosphate <=> Isopentenyl diphosphate. 1-Hydroxy-2-methyl-2-butenyl 4-diphosphate + 2 Reduced ferredoxin + 2 H+ <=> Isopentenyl diphosphate + 2 Oxidized ferredoxin + H2O (R05884, EC 1.17.7.4). Catalysed by 4-hydroxy-3-methylbut-2-en-1-yl diphosphate reductase: ispH1 (CVS47_01934).
(8) Isopentenyl diphosphate <=> Dimethylallyl diphosphate (R01123, EC 5.3.3.2). Catalysed by isopentenyl-diphosphate Delta-isomerase: idi (CVS47_01816).

## Shikimate pathway, phosphoenolpyruvate + erythrose-4P => chorismate (module M00022, complete in this genome)
(1) Phosphoenolpyruvate + D-Erythrose 4-phosphate <=> 2-Dehydro-3-deoxy-D-arabino-heptonate 7-phosphate. Phosphoenolpyruvate + D-Erythrose 4-phosphate + H2O <=> 2-Dehydro-3-deoxy-D-arabino-heptonate 7-phosphate + Orthophosphate (R01826, EC 2.5.1.54). Catalysed by 3-deoxy-7-phosphoheptulonate synthase: aroH (CVS47_01158).
(2) 2-Dehydro-3-deoxy-D-arabino-heptonate 7-phosphate <=> 3-Dehydroquinate. 2-Dehydro-3-deoxy-D-arabino-heptonate 7-phosphate <=> 3-Dehydroquinate + Orthophosphate (R03083, EC 4.2.3.4). Catalysed by 3-dehydroquinate synthase: aroB (CVS47_01378).
(3) 3-Dehydroquinate <=> 3-Dehydroshikimate. 3-Dehydroquinate <=> 3-Dehydroshikimate + H2O (R03084, EC 4.2.1.10). Catalysed by 3-dehydroquinate dehydratase II: yqhS (CVS47_01374).
(4) 3-Dehydroshikimate <=> Shikimate. Shikimate + NADP+ <=> 3-Dehydroshikimate + NADPH + H+ (R02413, EC 1.1.1.25). Catalysed by shikimate dehydrogenase: CVS47_01135.
(5) Shikimate <=> Shikimate 3-phosphate. ATP + Shikimate <=> ADP + Shikimate 3-phosphate (R02412, EC 2.7.1.71). Catalysed by shikimate kinase: aroK (CVS47_01379).
(6) Shikimate 3-phosphate <=> 5-O-(1-Carboxyvinyl)-3-phosphoshikimate. Phosphoenolpyruvate + Shikimate 3-phosphate <=> Orthophosphate + 5-O-(1-Carboxyvinyl)-3-phosphoshikimate (R03460, EC 2.5.1.19). Catalysed by 3-phosphoshikimate 1-carboxyvinyltransferase: aroA (CVS47_00802).
(7) 5-O-(1-Carboxyvinyl)-3-phosphoshikimate <=> Chorismate. 5-O-(1-Carboxyvinyl)-3-phosphoshikimate <=> Chorismate + Orthophosphate (R01714, EC 4.2.3.5). Catalysed by chorismate synthase: aroC (CVS47_01380).

## Threonine biosynthesis, aspartate => homoserine => threonine (module M00018, complete in this genome)
(1) L-Aspartate <=> 4-Phospho-L-aspartate. ATP + L-Aspartate <=> ADP + 4-Phospho-L-aspartate (R00480, EC 2.7.2.4). Catalysed by aspartate kinase: ask (CVS47_02353).
(2) 4-Phospho-L-aspartate <=> L-Aspartate 4-semialdehyde. L-Aspartate 4-semialdehyde + Orthophosphate + NADP+ <=> 4-Phospho-L-aspartate + NADPH + H+ (R02291, EC 1.2.1.11). Catalysed by aspartate-semialdehyde dehydrogenase: asd (CVS47_02350).
(3) L-Aspartate 4-semialdehyde <=> L-Homoserine. L-Homoserine + NAD+ <=> L-Aspartate 4-semialdehyde + NADH + H+ (R01773, EC 1.1.1.3). Catalysed by homoserine dehydrogenase: hom (CVS47_00929). Alternatively: L-Homoserine + NADP+ <=> L-Aspartate 4-semialdehyde + NADPH + H+ (R01775, EC 1.1.1.3). Catalysed by homoserine dehydrogenase: hom.
(4) L-Homoserine <=> O-Phospho-L-homoserine. ATP + L-Homoserine <=> ADP + O-Phospho-L-homoserine (R01771, EC 2.7.1.39). Catalysed by homoserine kinase: thrB (CVS47_00931).
(5) O-Phospho-L-homoserine <=> L-Threonine. O-Phospho-L-homoserine + H2O <=> L-Threonine + Orthophosphate (R01466, EC 4.2.3.1). Catalysed by threonine synthase: thrC (CVS47_00930).

## Ornithine-ammonia cycle (module M00978, complete in this genome)
(1) Ammonia <=> L-Glutamine. ATP + L-Glutamate + Ammonia <=> ADP + Orthophosphate + L-Glutamine (R00253, EC 6.3.1.2). Catalysed by glutamine synthetase: ipuC (CVS47_00260), glnA_1 (CVS47_01458), glnA_2 (CVS47_01460), glnA_3 (CVS47_01479), glnA_4 (CVS47_01481).
(2) L-Glutamine <=> Carbamoyl phosphate. 2 ATP + L-Glutamine + HCO3- + H2O <=> 2 ADP + Orthophosphate + L-Glutamate + Carbamoyl phosphate (R00575, EC 6.3.5.5). Catalysed by carbamoyl-phosphate synthase large subunit: carB (CVS47_01363); carbamoyl-phosphate synthase small subunit: carA (CVS47_01364).
(3) Carbamoyl phosphate <=> L-Citrulline. Carbamoyl phosphate + L-Ornithine <=> Orthophosphate + L-Citrulline (R01398, EC 2.1.3.3). Catalysed by ornithine carbamoyltransferase: argF (CVS47_01103).
(4) L-Citrulline <=> N-(L-Arginino)succinate. ATP + L-Citrulline + L-Aspartate <=> AMP + Diphosphate + N-(L-Arginino)succinate (R01954, EC 6.3.4.5). Catalysed by argininosuccinate synthase: argG (CVS47_00054).
(5) N-(L-Arginino)succinate <=> L-Arginine. N-(L-Arginino)succinate <=> Fumarate + L-Arginine (R01086, EC 4.3.2.1). Catalysed by argininosuccinate lyase: argH (CVS47_01105).
(6) L-Arginine <=> CO2 + Ammonia. L-Arginine + 2 H2O <=> L-Ornithine + CO2 + 2 Ammonia (R13308, EC 3.5.3.27). Catalysed by arginine dihydrolase: CVS47_02993.

## Leucine biosynthesis, 2-oxoisovalerate => 2-oxoisocaproate (module M00432, complete in this genome)
(1) 3-Methyl-2-oxobutanoic acid + Acetyl-CoA <=> alpha-Isopropylmalate. alpha-Isopropylmalate + CoA <=> Acetyl-CoA + 3-Methyl-2-oxobutanoic acid + H2O (R01213, EC 2.3.3.13). Catalysed by 2-isopropylmalate synthase: leuA (CVS47_01515).
(2) alpha-Isopropylmalate <=> (2R,3S)-3-Isopropylmalate. alpha-Isopropylmalate <=> 2-Isopropylmaleate + H2O (R03968, EC 4.2.1.33). Catalysed by 3-isopropylmalate/(R)-2-methylmalate dehydratase large subunit: leuC (CVS47_01681); 3-isopropylmalate/(R)-2-methylmalate dehydratase small subunit: leuD (CVS47_01680). Then: (2R,3S)-3-Isopropylmalate <=> 2-Isopropylmaleate + H2O (R04001, EC 4.2.1.33). Catalysed by 3-isopropylmalate/(R)-2-methylmalate dehydratase large subunit: leuC; 3-isopropylmalate/(R)-2-methylmalate dehydratase small subunit: leuD.
(3) (2R,3S)-3-Isopropylmalate => 4-Methyl-2-oxopentanoate. (2R,3S)-3-Isopropylmalate + NAD+ <=> (2S)-2-Isopropyl-3-oxosuccinate + NADH + H+ (R04426, EC 1.1.1.85). Catalysed by 3-isopropylmalate dehydrogenase: leuB (CVS47_01714). Then: 4-Methyl-2-oxopentanoate + CO2 <=> (2S)-2-Isopropyl-3-oxosuccinate (R01652). Non-enzymatic.

## dTDP-L-Rha biosynthesis, Glc-1P => dTDP-L-Rha (module M00793, complete in this genome)
(1) D-Glucose 1-phosphate <=> dTDP-glucose. dTTP + D-Glucose 1-phosphate <=> Diphosphate + dTDP-glucose (R02328, EC 2.7.7.24). Catalysed by glucose-1-phosphate thymidylyltransferase: rmlA (CVS47_00753).
(2) dTDP-glucose <=> dTDP-4-oxo-6-deoxy-D-glucose. dTDP-glucose <=> dTDP-4-oxo-6-deoxy-D-glucose + H2O (R06513, EC 4.2.1.46). Catalysed by dTDP-glucose 4,6-dehydratase: rmlB (CVS47_00754).
(3) dTDP-4-oxo-6-deoxy-D-glucose <=> dTDP-4-dehydro-beta-L-rhamnose (R06514, EC 5.1.3.13). Catalysed by dTDP-4-dehydrorhamnose 3,5-epimerase/reductase: rfbC (CVS47_00755).
(4) dTDP-4-dehydro-beta-L-rhamnose <=> dTDP-L-rhamnose. dTDP-L-rhamnose + NADP+ <=> dTDP-4-dehydro-beta-L-rhamnose + NADPH + H+ (R02777, EC 1.1.1.133). Catalysed by dTDP-4-dehydrorhamnose 3,5-epimerase/reductase: rfbC.

## C10-C20 isoprenoid biosynthesis, bacteria (module M00364, complete in this genome)
(1) Dimethylallyl diphosphate + Isopentenyl diphosphate <=> Geranyl diphosphate. Dimethylallyl diphosphate + Isopentenyl diphosphate <=> Diphosphate + Geranyl diphosphate (R01658, EC 2.5.1.1). Catalysed by geranylgeranyl diphosphate synthase, type I: CVS47_01162, ispB_1 (CVS47_01817).
(2) Geranyl diphosphate + Isopentenyl diphosphate <=> trans,trans-Farnesyl diphosphate. Geranyl diphosphate + Isopentenyl diphosphate <=> Diphosphate + trans,trans-Farnesyl diphosphate (R02003, EC 2.5.1.10). Catalysed by geranylgeranyl diphosphate synthase, type I: CVS47_01162, ispB_1.
(3) trans,trans-Farnesyl diphosphate + Isopentenyl diphosphate <=> Geranylgeranyl diphosphate. trans,trans-Farnesyl diphosphate + Isopentenyl diphosphate <=> Diphosphate + Geranylgeranyl diphosphate (R02061, EC 2.5.1.29). Catalysed by geranylgeranyl diphosphate synthase, type I: CVS47_01162, ispB_1.

## Cysteine biosynthesis, serine => cysteine (module M00021, complete in this genome)
(1) L-Serine <=> O-Acetyl-L-serine. L-Serine + Acetyl-CoA <=> O-Acetyl-L-serine + CoA (R00586, EC 2.3.1.30). Catalysed by serine O-acetyltransferase: cysE (CVS47_00934).
(2) O-Acetyl-L-serine + Hydrogen sulfide <=> L-Cysteine. O-Acetyl-L-serine + Hydrogen sulfide <=> L-Cysteine + Acetate (R00897, EC 2.5.1.47). Catalysed by cysteine synthase: cysK1 (CVS47_00935).

## Heme biosynthesis, plants and bacteria, glutamate => heme (module M00121, partly present)
(1) L-Glutamate <=> L-Glutamyl-tRNA(Glu). tRNA(Glu) + L-Glutamate + ATP <=> L-Glutamyl-tRNA(Glu) + Diphosphate + AMP (R05578, EC 6.1.1.17). Catalysed by glutamyl-tRNA synthetase: gltX (CVS47_01708).
(2) L-Glutamyl-tRNA(Glu) <=> (S)-4-Amino-5-oxopentanoate. L-Glutamyl-tRNA(Glu) + NADPH + H+ <=> (S)-4-Amino-5-oxopentanoate + tRNA(Glu) + NADP+ (R04109, EC 1.2.1.70). Catalysed by glutamyl-tRNA reductase: hemA (CVS47_03071).
(3) (S)-4-Amino-5-oxopentanoate <=> 5-Aminolevulinate. 5-Aminolevulinate <=> (S)-4-Amino-5-oxopentanoate (R02272, EC 5.4.3.8). Catalysed by glutamate-1-semialdehyde 2,1-aminomutase: hemL (CVS47_03061).
(4) 5-Aminolevulinate <=> Porphobilinogen. 2 5-Aminolevulinate <=> Porphobilinogen + 2 H2O (R00036, EC 4.2.1.24). Catalysed by porphobilinogen synthase: hemB (CVS47_03062).
(5) Porphobilinogen <=> Hydroxymethylbilane. 4 Porphobilinogen + H2O <=> Hydroxymethylbilane + 4 Ammonia (R00084, EC 2.5.1.61). Catalysed by hydroxymethylbilane synthase: hemC (CVS47_03064).
(6) Hydroxymethylbilane <=> Uroporphyrinogen III. Hydroxymethylbilane <=> Uroporphyrinogen III + H2O (R03165, EC 4.2.1.75). Catalysed by uroporphyrinogen-III synthase: hemD (CVS47_03063).
(7) Uroporphyrinogen III <=> Coproporphyrinogen III. Uroporphyrinogen III <=> Coproporphyrinogen III + 4 CO2 (R03197, EC 4.1.1.37). Catalysed by uroporphyrinogen decarboxylase: hemE (CVS47_03070).
(8) Coproporphyrinogen III <=> Protoporphyrinogen IX. Reaction R03220 or R06895. No gene is listed for this step.
(9) Protoporphyrinogen IX <=> Protoporphyrin. Protoporphyrinogen IX + 3 Oxygen <=> Protoporphyrin + 3 Hydrogen peroxide (R03222, EC 1.3.3.4). Catalysed by protoporphyrinogen/coproporphyrinogen III oxidase: hemY (CVS47_03069).
(10) Protoporphyrin <=> Heme. Protoporphyrin + Fe2+ <=> Heme + 2 H+ (R00310, EC 4.98.1.1). Catalysed by protoporphyrin/coproporphyrin ferrochelatase: hemH (CVS47_01585).

## Lysine biosynthesis, DAP aminotransferase pathway, aspartate => lysine (module M00527, partly present)
(1) L-Aspartate <=> 4-Phospho-L-aspartate. Reaction R00480 (ask), as in step 1 of module M00018.
(2) 4-Phospho-L-aspartate <=> L-Aspartate 4-semialdehyde. Reaction R02291 (asd), as in step 2 of module M00018.
(3) L-Aspartate 4-semialdehyde <=> (2S,4S)-4-Hydroxy-2,3,4,5-tetrahydrodipicolinate. L-Aspartate 4-semialdehyde + Pyruvate <=> (2S,4S)-4-Hydroxy-2,3,4,5-tetrahydrodipicolinate + H2O (R10147, EC 4.3.3.7). Catalysed by 4-hydroxy-tetrahydrodipicolinate synthase: dapA_1 (CVS47_01062), dapA_2 (CVS47_02491).
(4) (2S,4S)-4-Hydroxy-2,3,4,5-tetrahydrodipicolinate <=> 2,3,4,5-Tetrahydrodipicolinate. 2,3,4,5-Tetrahydrodipicolinate + NAD+ + H2O <=> (2S,4S)-4-Hydroxy-2,3,4,5-tetrahydrodipicolinate + NADH + H+ (R04198, EC 1.17.1.8). Catalysed by 4-hydroxy-tetrahydrodipicolinate reductase: dapB (CVS47_01053). Alternatively: 2,3,4,5-Tetrahydrodipicolinate + NADP+ + H2O <=> (2S,4S)-4-Hydroxy-2,3,4,5-tetrahydrodipicolinate + NADPH + H+ (R04199, EC 1.17.1.8). Catalysed by 4-hydroxy-tetrahydrodipicolinate reductase: dapB.
(5) 2,3,4,5-Tetrahydrodipicolinate <=> LL-2,6-Diaminoheptanedioate. Reaction R07613. No gene is listed for this step.
(6) LL-2,6-Diaminoheptanedioate <=> meso-2,6-Diaminoheptanedioate (R02735, EC 5.1.1.7). Catalysed by diaminopimelate epimerase: dapF (CVS47_01075).
(7) meso-2,6-Diaminoheptanedioate <=> L-Lysine. meso-2,6-Diaminoheptanedioate <=> L-Lysine + CO2 (R00451, EC 4.1.1.20). Catalysed by diaminopimelate decarboxylase: lysA (CVS47_00928).

## Menaquinone biosynthesis, chorismate (+ polyprenyl-PP) => menaquinol (module M00116, partly present)
(1) Chorismate <=> Isochorismate (R01717, EC 5.4.4.2). Catalysed by menaquinone-specific isochorismate synthase: pchA (CVS47_02583).
(2) Isochorismate <=> 2-Succinyl-5-enolpyruvyl-6-hydroxy-3-cyclohexene-1-carboxylate. Isochorismate + 2-Oxoglutarate <=> 2-Succinyl-5-enolpyruvyl-6-hydroxy-3-cyclohexene-1-carboxylate + CO2 (R08165, EC 2.2.1.9). Catalysed by 2-succinyl-5-enolpyruvyl-6-hydroxy-3-cyclohexene-1-carboxylate synthase: menD (CVS47_02585).
(3) 2-Succinyl-5-enolpyruvyl-6-hydroxy-3-cyclohexene-1-carboxylate <=> (1R,6R)-6-Hydroxy-2-succinylcyclohexa-2,4-diene-1-carboxylate. Reaction R08166. No gene is listed for this step.
(4) (1R,6R)-6-Hydroxy-2-succinylcyclohexa-2,4-diene-1-carboxylate <=> 2-Succinylbenzoate. 2-Succinylbenzoate + H2O <=> (1R,6R)-6-Hydroxy-2-succinylcyclohexa-2,4-diene-1-carboxylate (R04031, EC 4.2.1.113). Catalysed by o-succinylbenzoate synthase: menC_1 (CVS47_02595), menC_2 (CVS47_03077).
(5) 2-Succinylbenzoate <=> 2-Succinylbenzoyl-CoA. ATP + 2-Succinylbenzoate + CoA <=> AMP + Diphosphate + 2-Succinylbenzoyl-CoA (R04030, EC 6.2.1.26). Catalysed by o-succinylbenzoate---CoA ligase: menE (CVS47_02592).
(6) 2-Succinylbenzoyl-CoA <=> 1,4-Dihydroxy-2-naphthoyl-CoA. 2-Succinylbenzoyl-CoA <=> 1,4-Dihydroxy-2-naphthoyl-CoA + H2O (R07263, EC 4.1.3.36). Catalysed by naphthoate synthase: menB (CVS47_02593).
(7) 1,4-Dihydroxy-2-naphthoyl-CoA <=> 1,4-Dihydroxy-2-naphthoate. Reaction R07262. No gene is listed for this step.
(8) 1,4-Dihydroxy-2-naphthoate + all-trans-Polyprenyl diphosphate <=> Demethylmenaquinol. all-trans-Polyprenyl diphosphate + 1,4-Dihydroxy-2-naphthoate <=> Demethylmenaquinol + Diphosphate + CO2 (R10757, EC 2.5.1.74). Catalysed by 1,4-dihydroxy-2-naphthoate polyprenyltransferase: menA_3 (CVS47_02588).
(9) Demethylmenaquinol <=> Menaquinol. Demethylmenaquinol + S-Adenosyl-L-methionine <=> Menaquinol + S-Adenosyl-L-homocysteine (R09736, EC 2.1.1.163). Catalysed by demethylmenaquinone methyltransferase / 2-methoxy-6-polyprenyl-1,4-benzoquinol methylase: menG (CVS47_02581).

## Glyoxylate cycle (module M00012, partly present)
(1) Acetyl-CoA + Oxaloacetate <=> Citrate. Citrate + CoA <=> Acetyl-CoA + H2O + Oxaloacetate (R00351, EC 2.3.3.1, 2.3.3.5). Catalysed by citrate synthase: gltA2 (CVS47_01853); 2-methylcitrate synthase: gltA (CVS47_03017).
(2) Citrate <=> cis-Aconitate. Citrate <=> cis-Aconitate + H2O (R01325, EC 4.2.1.3). Catalysed by aconitate hydratase A / 2-methylisocitrate dehydratase: acnA (CVS47_01433).
(3) cis-Aconitate <=> Isocitrate. Isocitrate <=> cis-Aconitate + H2O (R01900, EC 4.2.1.3). Catalysed by aconitate hydratase A / 2-methylisocitrate dehydratase: acnA.
(4) Isocitrate <=> Glyoxylate. Isocitrate <=> Succinate + Glyoxylate (R00479, EC 4.1.3.1). Catalysed by isocitrate/methylisocitrate lyase: CVS47_02510.
(5) Acetyl-CoA + Glyoxylate <=> (S)-Malate. (S)-Malate + CoA <=> Acetyl-CoA + H2O + Glyoxylate (R00472, EC 2.3.3.9). Catalysed by malate synthase: aceB (CVS47_02509).
(6) (S)-Malate <=> Oxaloacetate. Reaction R00342. No gene is listed for this step.

## Trehalose biosynthesis, D-glucose-1P => trehalose (module M00565, partly present)
(1) D-Glucose 1-phosphate <=> ADP-glucose. ATP + D-Glucose 1-phosphate <=> Diphosphate + ADP-glucose (R00948, EC 2.7.7.27). Catalysed by glucose-1-phosphate adenylyltransferase: glgC (CVS47_01262).
(2) ADP-glucose <=> Amylose. Reaction R02421. No gene is listed for this step.
(3) Amylose <=> Starch (R02110, EC 2.4.1.18). Catalysed by 1,4-alpha-glucan branching enzyme: glgB (CVS47_01623).
(4) Starch <=> Maltodextrin. Starch + n H2O <=> (n+1) Maltodextrin (R11261, EC 3.2.1.68). Catalysed by isoamylase: glgX_1 (CVS47_00370).
(5) Maltodextrin <=> 1-alpha-D-[(1->4)-alpha-D-Glucosyl](n-1)-alpha-D-glucopyranoside (R01824, EC 5.4.99.15). Catalysed by (1->4)-alpha-D-glucan 1-alpha-D-glucosylmutase: treY (CVS47_00371).
(6) 1-alpha-D-[(1->4)-alpha-D-Glucosyl](n-1)-alpha-D-glucopyranoside <=> alpha,alpha-Trehalose. 1-alpha-D-[(1->4)-alpha-D-Glucosyl](n-1)-alpha-D-glucopyranoside + H2O <=> alpha,alpha-Trehalose + Maltodextrin (R11256, EC 3.2.1.141). Catalysed by maltooligosyltrehalose trehalohydrolase: treZ (CVS47_00372).

## Tryptophan biosynthesis, chorismate => tryptophan (module M00023, partly present)
(1) Chorismate <=> Anthranilate. Reaction R00985 or R00986. No gene is listed for this step.
(2) Anthranilate <=> N-(5-Phospho-D-ribosyl)anthranilate. N-(5-Phospho-D-ribosyl)anthranilate + Diphosphate <=> Anthranilate + 5-Phospho-alpha-D-ribose 1-diphosphate (R01073, EC 2.4.2.18). Catalysed by anthranilate phosphoribosyltransferase: trpD (CVS47_01203).
(3) N-(5-Phospho-D-ribosyl)anthranilate <=> 1-(2-Carboxyphenylamino)-1-deoxy-D-ribulose 5-phosphate (R03509, EC 5.3.1.24). Catalysed by phosphoribosyl isomerase A: hisA.
(4) 1-(2-Carboxyphenylamino)-1-deoxy-D-ribulose 5-phosphate <=> Indoleglycerol phosphate. 1-(2-Carboxyphenylamino)-1-deoxy-D-ribulose 5-phosphate <=> Indoleglycerol phosphate + CO2 + H2O (R03508, EC 4.1.1.48). Catalysed by indole-3-glycerol phosphate synthase: trpC (CVS47_01348).
(5) Indoleglycerol phosphate <=> L-Tryptophan. L-Serine + Indoleglycerol phosphate <=> L-Tryptophan + D-Glyceraldehyde 3-phosphate + H2O (R02722, EC 4.2.1.20). Catalysed by tryptophan synthase alpha chain: trpA (CVS47_01346); tryptophan synthase beta chain: trpB (CVS47_01347).

## Phenylalanine biosynthesis, chorismate => phenylpyruvate => phenylalanine (module M00024, partly present)
(1) Chorismate <=> Prephenate (R01715, EC 5.4.99.5). Catalysed by chorismate mutase: tyrA_1 (CVS47_00066).
(2) Prephenate <=> Phenylpyruvate. Prephenate <=> Phenylpyruvate + H2O + CO2 (R01373, EC 4.2.1.51). Catalysed by prephenate dehydratase: pheA (CVS47_02854).
(3) Phenylpyruvate <=> L-Phenylalanine. L-Phenylalanine + 2-Oxoglutarate <=> Phenylpyruvate + L-Glutamate (R00694, EC 2.6.1.1, 2.6.1.9). Catalysed by aspartate aminotransferase: aspC_2 (CVS47_02478), CVS47_02518; histidinol-phosphate aminotransferase: hisC, pat.

## Further reactions
* OPC8-CoA <=> trans-2-Enoyl-OPC8-CoA. OPC8-CoA + FAD <=> trans-2-Enoyl-OPC8-CoA + FADH2 (R07888, EC 1.3.3.6). Catalysed by acyl-CoA oxidase: fadE (CVS47_00170).
* 3-Oxo-OPC8-CoA <=> OPC6-CoA. OPC6-CoA + Acetyl-CoA <=> CoA + 3-Oxo-OPC8-CoA (R07891, EC 2.3.1.16). Catalysed by acetyl-CoA acyltransferase: fadA_1 (CVS47_01430), fadA_2 (CVS47_03016).
* OPC6-CoA <=> trans-2-Enoyl-OPC6-CoA. OPC6-CoA + FAD <=> trans-2-Enoyl-OPC6-CoA + FADH2 (R07892, EC 1.3.3.6). Catalysed by acyl-CoA oxidase: fadE.
* 3-Oxo-OPC6-CoA <=> OPC4-CoA. OPC4-CoA + Acetyl-CoA <=> CoA + 3-Oxo-OPC6-CoA (R07895, EC 2.3.1.16). Catalysed by acetyl-CoA acyltransferase: fadA_1, fadA_2.
* OPC4-CoA <=> trans-2-Enoyl-OPC4-CoA. OPC4-CoA + FAD <=> trans-2-Enoyl-OPC4-CoA + FADH2 (R07896, EC 1.3.3.6). Catalysed by acyl-CoA oxidase: fadE.
* 3-Oxo-OPC4-CoA <=> (+)-7-Isojasmonic acid CoA. (+)-7-Isojasmonic acid CoA + Acetyl-CoA <=> CoA + 3-Oxo-OPC4-CoA (R07899, EC 2.3.1.16). Catalysed by acetyl-CoA acyltransferase: fadA_1, fadA_2.
* Geranylgeranyl diphosphate <=> Prephytoene diphosphate. 2 Geranylgeranyl diphosphate <=> Diphosphate + Prephytoene diphosphate (R02065, EC 2.5.1.32). Catalysed by 15-cis-phytoene synthase: crtB (CVS47_01818).
* Prephytoene diphosphate <=> 15-cis-Phytoene. Prephytoene diphosphate <=> Diphosphate + 15-cis-Phytoene (R04218, EC 2.5.1.32). Catalysed by 15-cis-phytoene synthase: crtB.
* Acetyl-CoA <=> Acetoacetyl-CoA. 2 Acetyl-CoA <=> CoA + Acetoacetyl-CoA (R00238, EC 2.3.1.16, 2.3.1.9). Catalysed by acetyl-CoA C-acetyltransferase: CVS47_01727; acetyl-CoA acyltransferase: fadA_1, fadA_2.
* Chorismate <=> 2-Amino-2-deoxyisochorismate. 2-Amino-2-deoxyisochorismate + L-Glutamate <=> Chorismate + L-Glutamine (R08956, EC 2.6.1.86). Catalysed by 2-amino-4-deoxychorismate synthase: trpE (CVS47_00972).
* 2-Phosphoglycolate <=> Glycolate. 2-Phosphoglycolate + H2O <=> Glycolate + Orthophosphate (R01334, EC 3.1.3.18). Catalysed by phosphoglycolate phosphatase: CVS47_00040.
* Glycolate + Oxygen <=> Glyoxylate + Hydrogen peroxide (R00475, EC 1.1.3.15). Catalysed by glycolate dehydrogenase FAD-linked subunit: CVS47_00650.
* Glycine <=> L-Serine. 5,10-Methylenetetrahydrofolate + Glycine + H2O <=> Tetrahydrofolate + L-Serine (R00945, EC 2.1.2.1). Catalysed by glycine hydroxymethyltransferase: glyA1 (CVS47_00654).
* Glycine <=> Ammonia. Glycine + Tetrahydrofolate + NAD+ <=> 5,10-Methylenetetrahydrofolate + Ammonia + CO2 + NADH + H+ (R01221, EC 1.4.1.27). Catalysed by glycine cleavage system P protein (glycine dehydrogenase): gcvP (CVS47_01872); glycine cleavage system P protein (glycine dehydrogenase) subunit 1: gcvPA (CVS47_02449); glycine cleavage system P protein (glycine dehydrogenase) subunit 2: gcvPB (CVS47_02448); dihydrolipoyl dehydrogenase: lpdC (CVS47_01146), pdhD_2 (CVS47_01453), pdhD_3 (CVS47_01474); glycine cleavage system T protein (aminomethyltransferase): gcvT_1 (CVS47_01874); glycine cleavage system H protein: gcvH (CVS47_01873).
* 2-Methoxy-6-all-trans-polyprenyl-1,4-benzoquinol <=> 5-Methoxy-2-methyl-3-(all-trans-polyprenyl)benzene-1,4-diol. S-Adenosyl-L-methionine + 2-Methoxy-6-all-trans-polyprenyl-1,4-benzoquinol <=> S-Adenosyl-L-homocysteine + 5-Methoxy-2-methyl-3-(all-trans-polyprenyl)benzene-1,4-diol (R09737, EC 2.1.1.201). Catalysed by demethylmenaquinone methyltransferase / 2-methoxy-6-polyprenyl-1,4-benzoquinol methylase: menG.
* D-Fructose 6-phosphate <=> D-Mannose 6-phosphate. D-Mannose 6-phosphate <=> D-Fructose 6-phosphate (R00772, EC 5.3.1.8). Catalysed by mannose-6-phosphate isomerase: manA_1 (CVS47_00764), manA_2 (CVS47_02965).
* D-Mannose 6-phosphate <=> D-Mannose 1-phosphate (R01818, EC 5.4.2.8). Catalysed by phosphomannomutase: CVS47_00719.
* D-Mannose 1-phosphate <=> GDP-mannose. GTP + D-Mannose 1-phosphate <=> Diphosphate + GDP-mannose (R00885, EC 2.7.7.13). Catalysed by mannose-1-phosphate guanylyltransferase: rfbM (CVS47_00701).
* L-Galactose <=> L-Galactono-1,4-lactone. L-Galactose + NAD+ <=> L-Galactono-1,4-lactone + NADH + H+ (R07675, EC 1.1.1.122). Catalysed by D-threo-aldose 1-dehydrogenase: fdh (CVS47_00586), pld1 (CVS47_02926).
* Anthraniloyl-CoA <=> 2-Methylquinolin-4-ol. Anthraniloyl-CoA + 2 Malonyl-CoA <=> 2-Methylquinolin-4-ol + 3 CO2 + 3 CoA (R12049, EC 2.3.1.-). Catalysed by acyl carrier protein: acpP (CVS47_01493).
* Indoleglycerol phosphate <=> Indole. Indoleglycerol phosphate <=> Indole + D-Glyceraldehyde 3-phosphate (R02340, EC 4.2.1.20). Catalysed by tryptophan synthase alpha chain: trpA; tryptophan synthase beta chain: trpB.
* L-Methionine <=> S-Adenosyl-L-methionine. Orthophosphate + Diphosphate + S-Adenosyl-L-methionine <=> ATP + L-Methionine + H2O (R00177, EC 2.5.1.6). Catalysed by S-adenosylmethionine synthetase: metK (CVS47_01359).
* (R)-Pantoate + beta-Alanine <=> Pantothenate. ATP + (R)-Pantoate + beta-Alanine <=> AMP + Diphosphate + Pantothenate (R02473, EC 6.3.2.1). Catalysed by pantoate--beta-alanine ligase: panC (CVS47_00237).
* L-Arogenate <=> L-Phenylalanine. L-Arogenate <=> L-Phenylalanine + H2O + CO2 (R00691, EC 4.2.1.51). Catalysed by prephenate dehydratase: pheA.
* trans,trans-Farnesyl diphosphate <=> di-trans,poly-cis-Undecaprenyl diphosphate. trans,trans-Farnesyl diphosphate + 8 Isopentenyl diphosphate <=> di-trans,poly-cis-Undecaprenyl diphosphate + 8 Diphosphate (R06447, EC 2.5.1.31). Catalysed by undecaprenyl diphosphate synthase: CVS47_01511.
* Acyl-carrier protein + Malonyl-CoA <=> Malonyl-[acyl-carrier protein]. Malonyl-CoA + Acyl-carrier protein <=> CoA + Malonyl-[acyl-carrier protein] (R01626, EC 2.3.1.39). Catalysed by [acyl-carrier-protein] S-malonyltransferase: fabD (CVS47_01491).
* Acetyl-CoA <=> Malonyl-CoA. ATP + Acetyl-CoA + HCO3- <=> ADP + Orthophosphate + Malonyl-CoA (R00742, EC 6.4.1.2). Catalysed by acetyl-CoA/propionyl-CoA/long-chain acyl-CoA carboxylase, biotin carboxylase, biotin carboxyl carrier protein: accC (CVS47_00722).
* Acetaldehyde <=> Acetate. Acetaldehyde + NAD+ + H2O <=> Acetate + NADH + H+ (R00710, EC 1.2.1.3). Catalysed by aldehyde dehydrogenase (NAD+): aldA (CVS47_00999).
* Acetate <=> Acetyl-CoA. ATP + Acetate + CoA <=> AMP + Diphosphate + Acetyl-CoA (R00235, EC 6.2.1.1). Catalysed by acetyl-CoA synthetase: acsA_1 (CVS47_00914), acsA_2 (CVS47_02322).
* Propanoyl-CoA + Acetyl-CoA <=> 2-Methylacetoacetyl-CoA. Propanoyl-CoA + Acetyl-CoA <=> CoA + 2-Methylacetoacetyl-CoA (R00927, EC 2.3.1.16). Catalysed by acetyl-CoA acyltransferase: fadA_1, fadA_2.
* cis-beta-D-Glucosyl-2-hydroxycinnamate <=> cis-2-Hydroxycinnamate. cis-beta-D-Glucosyl-2-hydroxycinnamate + H2O <=> cis-2-Hydroxycinnamate + D-Glucose (R04998, EC 3.2.1.21). Catalysed by beta-glucosidase: CVS47_00167, CVS47_02125; beta-glucosidase: bglA (CVS47_00113), bglB_1 (CVS47_02831).
* Acetaldehyde <=> Acetate. Acetaldehyde + NADP+ + H2O <=> Acetate + NADPH + H+ (R00711, EC 1.2.1.-). Catalysed by aldehyde dehydrogenase: thcA (CVS47_03350).
* Malonyl-CoA <=> Dodecanoyl-[acyl-carrier protein]. Malonyl-CoA + Acetyl-CoA <=> Dodecanoyl-[acyl-carrier protein] (R11671). Catalysed by 3-oxoacyl-[acyl-carrier protein] reductase: fabG1 (CVS47_01260), fabG_3 (CVS47_02463), fabG_8 (CVS47_03266); [acyl-carrier-protein] S-malonyltransferase: fabD.
* L-Aspartate <=> Oxaloacetate. L-Aspartate + 2-Oxoglutarate <=> Oxaloacetate + L-Glutamate (R00355, EC 2.6.1.1). Catalysed by aspartate aminotransferase: aspC_2, CVS47_02518.
* Phosphoenolpyruvate + Glycerone <=> Pyruvate + Glycerone phosphate (R01012, EC 2.7.1.121). Catalysed by phosphoenolpyruvate---glycerone phosphotransferase subunit DhaK: dhaK (CVS47_00964).
* Pyruvate <=> Phosphoenolpyruvate. ATP + Pyruvate <=> ADP + Phosphoenolpyruvate (R00200, EC 2.7.1.40). Catalysed by pyruvate kinase: pyk (CVS47_01342).
* Pyruvate <=> Acetyl-CoA. Pyruvate + CoA + NAD+ <=> Acetyl-CoA + CO2 + NADH + H+ (R00209, EC 1.2.1.104). Catalysed by pyruvate dehydrogenase E1 component: aceE (CVS47_01489); dihydrolipoyl dehydrogenase: lpdC, pdhD_2, pdhD_3; pyruvate dehydrogenase E2 component (dihydrolipoyllysine-residue acetyltransferase): aceF_1 (CVS47_01454), aceF_2 (CVS47_01475).
